output_pathwaytools_HS (PaulineGHG/aucomana): UTP and CTP dephosphorylation I
Organism: an organism or community that the file does not name
3 reactions and 5 genes.

1. CTP synthase (CTPSYN-RXN)
   ATP + L-glutamine + UTP + H2O => 2 H+ + ADP + phosphate + CTP + L-glutamate  (cytosol)
   Genes: CP000802_1_2915

2. multifunctional protein SurE (RXN-14025)
   UMP + H2O => uridine + phosphate  (cytosol)
   Genes: (CP000802_1_2429) or (CP000802_1_0557) or (CP000802_1_2873) or (CP000802_1_4606)

3. multifunctional protein SurE (RXN-14026)
   CMP + H2O => cytidine + phosphate  (cytosol)
   Genes: (CP000802_1_2429) or (CP000802_1_0557) or (CP000802_1_2873) or (CP000802_1_4606)